One subsystem of SRR9222184.asm1 (Gibbons-Lab/2021_microbiome_course_data), a genome-scale metabolic model of an organism or community that the file does not name: 21 reactions and 10 genes.
The model file names no subsystems; reactions are grouped by the subsystem or pathway that their identifiers have in BiGG, VMH, KEGG or MetaCyc, so a group may be only a fragment of its pathway.

1. 3-hydroxyisobutyryl-CoA hydrolase, EC 3.1.2.4
   (S)-3-Hydroxyisobutyryl-CoA + H2O => 3-Hydroxy-2-methylpropanoate + CoA + H+  (cytosol)
   MetaNetX MNXR137943

2. 3-hydroxyisobutyrate dehydrogenase, EC 1.1.1.35
   3-Hydroxy-2-methylpropanoate + NAD+ => H+ + (S)-Methylmalonate semialdehyde + NADH  (cytosol)
   Genes: k79_101_26
   MetaNetX MNXR100633

3. Acyl CoA dehydrogenase  isobutyryl CoA, EC 1.3.99.2
   2 Isobutyryl-CoA + O2 => 2 2-Methylprop-2-enoyl-CoA + 2 H2O  (cytosol)
   MetaNetX MNXR95362

4. IBHH
   2 methylbutyraldehyde + NADH <=> H+ + Isobutanol + NAD+  (cytosol)
   Genes: k79_22_32 or k79_46_39

5. Isoleucine transaminase, EC 2.6.1.42
   2-Oxoglutarate + L-Isoleucine <=> (S)-3-Methyl-2-oxopentanoate + L-Glutamate  (cytosol)
   Genes: k79_12_51
   Rhea 24801, 24802; KEGG R02199; MetaNetX MNXR96228

6. Leucine transaminase, EC 2.6.1.42, 2.6.1.6, 2.6.1.67
   2-Oxoglutarate + L-Leucine <=> 4-Methyl-2-oxopentanoate + L-Glutamate  (cytosol)
   Genes: k79_12_51
   Rhea 18321, 18322; KEGG R01090; MetaNetX MNXR96229

7. Valine transaminase, EC 2.6.1.42, 2.6.1.6
   2-Oxoglutarate + L-Valine <=> 3-Methyl-2-oxobutanoate + L-Glutamate  (cytosol)
   Genes: k79_12_51
   Rhea 24813, 24814; KEGG R01214; MetaNetX MNXR96230

8. 2-isopropylmalate synthase, EC 2.3.3.13
   3-Methyl-2-oxobutanoate + Acetyl-CoA + H2O => 3-Carboxy-3-hydroxy-4-methylpentanoate + CoA + H+  (cytosol)
   Genes: k79_96_57
   Rhea 21524, 21525; KEGG R01213; MetaNetX MNXR100879

9. 2-isopropylmalate hydratase, EC 4.2.1.33
   2-Isopropylmaleate + H2O <=> 3-Carboxy-3-hydroxy-4-methylpentanoate  (cytosol)
   Genes: k79_96_58
   Rhea 16293, 16294; KEGG R03968; MetaNetX MNXR100826

10. Valine-pyruvate aminotransferase, EC 2.6.1.66
   3-Methyl-2-oxobutanoate + L-Alanine <=> Pyruvate + L-Valine  (cytosol)
   Genes: k79_96_39
   Rhea 22912, 22913; KEGG R01215; MetaNetX MNXR105217

11. 2-aceto-2-hydroxybutanoate synthase, EC 2.2.1.6
   2-Oxobutanoate + H+ + Pyruvate => (S)-2-Aceto-2-hydroxybutanoate + CO2  (cytosol)
   Rhea 27654, 27655; KEGG R08648; MetaNetX MNXR95260

12. Ketol-acid reductoisomerase (2-Acetolactate), EC 1.1.1.86
   (S)-2-Aceto-2-hydroxybutanoate + H+ + NADPH <=> (R)-2,3-Dihydroxy-3-methylpentanoate + NADP+  (cytosol)
   Rhea 13493, 13494; MetaNetX MNXR100902

13. Dihydroxy-acid dehydratase (2,3-dihydroxy-3-methylpentanoate), EC 4.2.1.9
   (R)-2,3-Dihydroxy-3-methylpentanoate => (S)-3-Methyl-2-oxopentanoate + H2O  (cytosol)
   Rhea 27694, 27695; KEGG R05070; MetaNetX MNXR97359

14. Acetolactate synthase, EC 2.2.1.6
   H+ + 2 Pyruvate => (S)-2-Acetolactate + CO2  (cytosol)
   Rhea 25249, 25250; KEGG R00226; MetaNetX MNXR95271

15. Ketol-acid reductoisomerase (2,3-dihydroxy-3-methylbutanoate), EC 1.1.1.383, 1.1.1.86
   (R)-2,3-Dihydroxy-3-methylbutanoate + NADP+ <=> (S)-2-Acetolactate + H+ + NADPH  (cytosol)
   Rhea 22068, 22069; KEGG R04439; MetaNetX MNXR97523

16. 3-isopropylmalate dehydrogenase, EC 1.1.1.85
   3-Carboxy-2-hydroxy-4-methylpentanoate + NAD+ => 3-Carboxy-4-methyl-2-oxopentanoate + H+ + NADH  (cytosol)
   Genes: k79_96_59
   Rhea 10892, 10893; KEGG R04426; MetaNetX MNXR100878

17. 2-Oxo-4-methyl-3-carboxypentanoate decarboxylation, EC 1.1.1.85
   3-Carboxy-4-methyl-2-oxopentanoate + H+ => 4-Methyl-2-oxopentanoate + CO2  (cytosol)
   Genes: k79_12_51 or k79_96_59 (can also be spontaneous)
   Rhea 25078, 25079; KEGG R01652; MetaNetX MNXR102180

18. 3-isopropylmalate dehydratase, EC 4.2.1.33
   3-Carboxy-2-hydroxy-4-methylpentanoate <=> 2-Isopropylmaleate + H2O  (cytosol)
   Genes: k79_96_58
   Rhea 10676, 10677; KEGG R04001; MetaNetX MNXR100827

19. Methylmalonate semialdehyde dehydrogenase, EC 1.2.1.27
   2-Methyl-3-oxopropanoate + CoA + NAD+ => CO2 + NADH + Propanoyl-CoA  (cytosol)
   KEGG R00922; MetaNetX MNXR101662

20. L-threonine deaminase, EC 4.3.1.19
   L-Threonine => 2-Oxobutanoate + Ammonium  (cytosol)
   Genes: k79_118_15 or k79_23_26
   Rhea 22108, 22109; KEGG R00996; MetaNetX MNXR104714

21. Dihydroxy-acid dehydratase (2,3-dihydroxy-3-methylbutanoate), EC 4.2.1.9
   (R)-2,3-Dihydroxy-3-methylbutanoate => 3-Methyl-2-oxobutanoate + H2O  (cytosol)
   Rhea 24809, 24810; KEGG R04441; MetaNetX MNXR97358

Subsystem: Valine, leucine, and isoleucine metabolism